KBase model GCF_001456215.1: Fatty acid biosynthesis
Organism: Staphylococcus aureus
29 reactions and 13 genes.
The model file names no subsystems; reactions are grouped by the subsystem or pathway that their identifiers have in BiGG, VMH, KEGG or MetaCyc, so a group may be only a fragment of its pathway.

- ATP + H2CO3 + Holo-[carboxylase] <=> ADP + Phosphate + H+ + Carboxybiotin-carboxyl-carrier protein in the cytosol. biotin-carboxyl-carrier-protein:carbon-dioxide ligase (ADP-forming) (EC 6.3.4.14), encoded by NI36_RS07175 and NI36_RS08215 and NI36_RS08210.
- NADH + 2 H+ + (2E)-Dodecenoyl-[acp] => NAD + Dodecanoyl-ACP in the cytosol. Dodecanoyl-[acyl-carrier protein]:malonyl-CoA C-acyltransferase(decarboxylating, oxoacyl- and enoyl-reducing) (EC 1.3.1.9, 2.3.1.86), encoded by NI36_RS04795.
- Dodecanoyl-ACP + Malonyl-acyl-carrierprotein- => CO2 + 3-oxotetradecanoyl-acp + ACP in the cytosol. dodecanoyl-[acyl-carrier-protein]:malonyl-[acyl-carrier-protein] C-acyltransferase (decarboxylating) (EC 2.3.1.179, 2.3.1.180, 2.3.1.41), encoded by NI36_RS04655 and NI36_RS04660.
- NADP + HMA <=> NADPH + 3-oxotetradecanoyl-acp in the cytosol. (3R)-3-Hydroxytetradecanoyl-[acyl-carrier-protein]:NADP+ oxidoreductase (EC 1.1.1.100, 2.3.1.85, 2.3.1.86), encoded by NI36_RS05965.
- CoA + H+ + hexadecanoyl-acp <=> Palmitoyl-CoA + ACP in the cytosol. [Acyl-carrier-protein] acetyltransferase, encoded by NI36_RS05960.
- H+ + Malonyl-CoA + ACP <=> CoA + Malonyl-acyl-carrierprotein- in the cytosol. Malonyl-CoA:[acyl-carrier-protein] S-malonyltransferase (EC 2.3.1.39, 2.3.1.85, 2.3.1.86), encoded by NI36_RS05960.
- Butyryl-ACP + Malonyl-acyl-carrierprotein- => CO2 + 3-Oxohexanoyl-[acp] + ACP in the cytosol. butyryl-[acyl-carrier protein]:malonyl-[acyl-carrier-protein] C-acyltransferase (decarboxylating) (EC 2.3.1.179, 2.3.1.180, 2.3.1.41), encoded by NI36_RS04655 and NI36_RS04660.
- NADP + D-3-Hydroxyhexanoyl-[acp] <=> NADPH + 3-Oxohexanoyl-[acp] in the cytosol. (3R)-3-Hydroxyhexanoyl-[acyl-carrier-protein]:NADP+ oxidoreductase (EC 1.1.1.100, 2.3.1.85, 2.3.1.86), encoded by NI36_RS05965.
- Acetyl-CoA + ACP <=> CoA + Acetyl-ACP in the cytosol. acetyl-CoA:[acyl-carrier-protein] S-acetyltransferase (EC 2.3.1.179, 2.3.1.180, 2.3.1.38), encoded by NI36_RS04655 and NI36_RS04660.
- Malonyl-acyl-carrierprotein- + Acetyl-ACP => CO2 + Acetoacetyl-ACP + ACP in the cytosol. Acyl-[acyl-carrier-protein]:malonyl-[acyl-carrier-protein] C-acyltransferase (decarboxylating) (EC 2.3.1.179, 2.3.1.180, 2.3.1.41), encoded by NI36_RS04655 and NI36_RS04660.
- NADP + (R)-3-Hydroxybutanoyl-[acyl-carrier protein] <=> NADPH + Acetoacetyl-ACP in the cytosol. (3R)-3-Hydroxybutanoyl-[acyl-carrier protein]:NADP+ oxidoreductase (EC 1.1.1.100, 2.3.1.85, 2.3.1.86), encoded by NI36_RS05965.
- H+ + Hexanoyl-ACP + Malonyl-acyl-carrierprotein- => CO2 + 3-oxooctanoyl-acp + ACP in the cytosol. hexanoyl-[acyl-carrier protein]:malonyl-[acyl-carrier-protein] C-acyltransferase (decarboxylating) (EC 2.3.1.179, 2.3.1.180, 2.3.1.41), encoded by NI36_RS04655 and NI36_RS04660.
- NADP + (R)-3-Hydroxyoctanoyl-[acyl-carrier protein] <=> NADPH + H+ + 3-oxooctanoyl-acp in the cytosol. (3R)-3-Hydroxyoctanoyl-[acyl-carrier-protein]:NADP+ oxidoreductase (EC 1.1.1.100, 2.3.1.85, 2.3.1.86), encoded by NI36_RS05965.
- Decanoyl-ACP + Malonyl-acyl-carrierprotein- => CO2 + 3-oxododecanoyl-acp + ACP in the cytosol. Decanoyl-[acyl-carrier protein]:malonyl-[acyl-carrier-protein] C-acyltransferase (decarboxylating) (EC 2.3.1.179, 2.3.1.180, 2.3.1.41), encoded by NI36_RS04655 and NI36_RS04660.
- NADP + D-3-Hydroxydodecanoyl-[acp] <=> NADPH + 3-oxododecanoyl-acp in the cytosol. (3R)-3-Hydroxydodecanoyl-[acyl-carrier-protein]:NADP+ oxidoreductase (EC 1.1.1.100, 2.3.1.85, 2.3.1.86), encoded by NI36_RS05965.
- Myristoyl-ACP + Malonyl-acyl-carrierprotein- => CO2 + 3-oxohexadecanoyl-acp + ACP in the cytosol. Tetradecanoyl-[acyl-carrier protein]:malonyl-[acyl-carrier-protein] C-acyltransferase (decarboxylating) (EC 2.3.1.179, 2.3.1.180, 2.3.1.41), encoded by NI36_RS04655 and NI36_RS04660.
- NADP + R-3-hydroxypalmitoyl-acyl-carrierprotein- <=> NADPH + 3-oxohexadecanoyl-acp in the cytosol. (3R)-3-Hydroxypalmitoyl-[acyl-carrier-protein]:NADP+ oxidoreductase (EC 1.1.1.100, 2.3.1.85, 2.3.1.86), encoded by NI36_RS05965.
- Octanoyl-ACP + Malonyl-acyl-carrierprotein- => CO2 + 3-oxodecanoyl-acp + ACP in the cytosol. Octanoyl-[acyl-carrier protein]:malonyl-[acyl-carrier-protein] C-acyltransferase (decarboxylating) (EC 2.3.1.179, 2.3.1.180, 2.3.1.41), encoded by NI36_RS04655 and NI36_RS04660.
- NADP + (R)-3-Hydroxydecanoyl-[acyl-carrier protein] <=> NADPH + H+ + 3-oxodecanoyl-acp in the cytosol. (3R)-3-Hydroxydecanoyl-[acyl-carrier-protein]:NADP+ oxidoreductase (EC 1.1.1.100, 2.3.1.85, 2.3.1.86), encoded by NI36_RS05965.
- NADH + 2 H+ + (2E)-Decenoyl-[acp] => NAD + Decanoyl-ACP in the cytosol. Decanoyl-[acyl-carrier protein]:malonyl-CoA C-acyltransferase(decarboxylating, oxoacyl- and enoyl-reducing) (EC 1.3.1.9, 2.3.1.86), encoded by NI36_RS04795.
- NADH + 2 H+ + But-2-enoyl-[acyl-carrier protein] => NAD + Butyryl-ACP in the cytosol. Butyryl-[acyl-carrier protein]:malonyl-CoA C-acyltransferase(decarboxylating, oxoacyl- and enoyl-reducing) (EC 1.3.1.9, 2.3.1.86), encoded by NI36_RS04795.
- NADH + H+ + (2E)-Octadecenoyl-[acp] <=> NAD + Stearoyl-[acyl-carrier protein] in the cytosol. rxn07579 (EC 1.3.1.-, 1.3.1.9), encoded by NI36_RS04795.
- ATP + CoA + hexadecenoate => PPi + AMP + Hexadecenoyl-CoA in the cytosol. fatty-acid--CoA ligase (hexadecenoate), peroxisomal, encoded by NI36_RS01055 and NI36_RS02860 and NI36_RS00815.
- NADH + H+ + (2E)-Octenoyl-[acp] => NAD + Octanoyl-ACP in the cytosol. Octanoyl-[acyl-carrier protein]:malonyl-CoA C-acyltransferase(decarboxylating, oxoacyl- and enoyl-reducing) (EC 1.3.1.9, 2.3.1.86), encoded by NI36_RS04795.
- ATP + CoA + Palmitate => PPi + AMP + H+ + Palmitoyl-CoA in the cytosol. Palmitate:CoA ligase (AMP-forming) (EC 6.2.1.3), encoded by NI36_RS01055 and NI36_RS02860 and NI36_RS00815.
- ATP + Acetyl-CoA + H2CO3 <=> ADP + Phosphate + H+ + Malonyl-CoA in the cytosol. Acetyl-CoA:carbon-dioxide ligase (ADP-forming) (EC 6.4.1.2), encoded by NI36_RS08615 or NI36_RS08620.
- NADH + H+ + (2E)-Hexadecenoyl-[acp] => NAD + hexadecanoyl-acp in the cytosol. Hexadecanoyl-[acyl-carrier protein]:malonyl-CoA C-acyltransferase(decarboxylating, oxoacyl- and enoyl-reducing) (EC 1.3.1.9, 2.3.1.86), encoded by NI36_RS04795.
- NADH + 2 H+ + (2E)-Tetradecenoyl-[acp] => NAD + Myristoyl-ACP in the cytosol. Tetradecanoyl-[acyl-carrier protein]:malonyl-CoA C-acyltransferase(decarboxylating, oxoacyl- and enoyl-reducing) (EC 1.3.1.9, 2.3.1.86), encoded by NI36_RS04795.
- NADH + H+ + (2E)-Hexenoyl-[acp] => NAD + Hexanoyl-ACP in the cytosol. Hexanoyl-[acyl-carrier protein]:malonyl-CoA C-acyltransferase(decarboxylating, oxoacyl- and enoyl-reducing) (EC 1.3.1.9, 2.3.1.86), encoded by NI36_RS04795.